Biosynthesis of siderophore group nonribosomal peptides in Nitrobacter winogradskyi (strain Nb-255 / ATCC 25391)
Subsystem of Path2Models BMID000000141943, a genome-scale metabolic model of Nitrobacter winogradskyi (strain Nb-255 / ATCC 25391). It holds 1 reaction and 1 gene.
The model assigns no subsystems; reactions are grouped by the KEGG pathway of their KEGG reaction, so a group may be only a fragment of its pathway. Arrows are two-way because the pipeline did not curate directions.

1. chorismate hydroxymutase, EC 5.4.4.2, 5.4.99.6
   chorismate(2-) <-> isochorismate(2-)  (intracellular)
   Genes: MetaCyc_GJEG_972_MONOMER